Nucleotide salvage pathway in Escherichia coli DEC3B
Subsystem of AGORA2 Escherichia coli DEC3B, a genome-scale metabolic model of Escherichia coli DEC3B, version 2.01. It holds 4 reactions and 6 genes.

- Adenine + 5-Phospho-alpha-D-ribose 1-diphosphate → AMP + Diphosphate in the cytosol. Adenine Phosphoribosyltransferase (EC 2.4.2.7, 2.4.2.8), encoded by BE79_RS23010 or WP_001301904.1.
- Guanine + 5-Phospho-alpha-D-ribose 1-diphosphate → GMP + Diphosphate in the cytosol. Guanine Phosphoribosyltransferase (EC 2.4.2.22, 2.4.2.7, 2.4.2.8), encoded by BE79_RS00110 or BE79_RS19355.
- Hypoxanthine + 5-Phospho-alpha-D-ribose 1-diphosphate → IMP + Diphosphate in the cytosol. Hypoxanthine Phosphoribosyltransferase (Hypoxanthine) (EC 2.4.2.8), encoded by BE79_RS00110.
- 5-Phospho-alpha-D-ribose 1-diphosphate + uracil → Diphosphate + UMP in the cytosol. uracil phosphoribosyltransferase (EC 2.4.2.9), encoded by unknown gene and (WP_001295473.1 or BE79_RS10035).

Genes: BE79_RS23010, WP_001301904.1, BE79_RS00110, BE79_RS19355, WP_001295473.1, BE79_RS10035